One subsystem of M_xanthus_model_V3 (BondonMickael/M_xanthus-E_coli-Predation), a genome-scale metabolic model of an organism or community that the file does not name: 8 reactions and 9 genes.
The model file names no subsystems; reactions are grouped by the subsystem or pathway that their identifiers have in BiGG, VMH, KEGG or MetaCyc, so a group may be only a fragment of its pathway.

reaction | equation | compartment | EC | gene rule | PMID
Coenzyme B:coenzyme M:methanophenazine oxidoreductase | CoM-S-S-CoB + Dihydromethanophenazine + H+ ⇌ Methanophenazine + HTP + CoM | cytosol | 1.8.98.1 | MXAN_2671 | -
5,10-methylenetetrahydromethanopterin:glycine hydroxymethyltransferase | H4MPT + L-Serine ⇌ 5,10-Methylenetetrahydromethanopterin + Glycine + H2O | cytosol | 2.1.2.-, 2.1.2.1 | MXAN_4593 | -
ATP:D-fructose-6-phosphate 1-phosphotransferase | ATP + D-fructose-6-phosphate → ADP + D-fructose-1,6-bisphosphate + H+ | cytosol | 2.7.1.11 | MXAN_4016 and MXAN_2372 | -
D-Fructose-1,6-bisphosphate 1-phosphohydrolase | D-fructose-1,6-bisphosphate + H2O → D-fructose-6-phosphate + Phosphate | cytosol | 3.1.3.11 | MXAN_4455 or MXAN_6070 | -
D-fructose-1,6-bisphosphate D-glyceraldehyde-3-phosphate-lyase (glycerone-phosphate-forming) [c] | D-fructose-1,6-bisphosphate ⇌ Glycerone-phosphate + Glyceraldehyde3-phosphate | cytosol | 4.1.2.13 | MXAN_3743 | -
S-(hydroxymethyl)glutathione dehydrogenase | S-(Hydroxymethyl)glutathione + NAD ⇌ S-Formylglutathione + H+ + NADH | cytosol | 1.1.1.284, 1.-.-.- | MXAN_7094 | -
S-Formylglutathione hydrolase | S-Formylglutathione + H2O ⇌ Formate + GSH | cytosol | 3.1.2.12 | MXAN_7093 | -
S-(hydroxymethyl)glutathione synthase | Formaldehyde + GSH ⇌ S-(Hydroxymethyl)glutathione | cytosol | 4.4.1.22 | - | -

Subsystem: Methane metabolism